Shewanella_frigidimarina_NCIMB_400_SEED_model (yw595/SEED): Glycerol and Glycerol-3-phosphate Uptake and Utilization
Organism: Shewanella frigidimarina NCIMB 400
6 reactions and 5 genes.

1. thiosulfate:cyanide sulfurtranserase (rxn01416), EC 2.8.1.1
   HCN + H2S2O3 ⇌ Sulfite + Thiocyanate  (cytosol)
   Genes: peg.3758

2. ATP:glycerol 3-phosphotransferase (rxn00615), EC 2.7.1.30
   ATP + Glycerol ⇌ ADP + Glycerol-3-phosphate  (cytosol)
   Genes: peg.3633

3. sn-Glycero-3-phosphoethanolamine glycerophosphohydrolase (rxn01073), EC 3.1.4.46
   H2O + Glycerophosphoethanolamine ⇌ Glycerol-3-phosphate + Aminoethanol  (cytosol)
   Genes: (peg.3190) or (peg.3397)

4. sn-Glycerol-3-phosphate:NAD+ 2-oxidoreductase (rxn00611), EC 1.1.1.8
   NAD + Glycerol-3-phosphate ⇌ NADH + H+ + Glycerone-phosphate  (cytosol)
   Genes: peg.3829

5. sn-Glycerol-3-phosphate:NADP+ 2-oxidoreductase (rxn00612), EC 1.1.1.94
   NADP + Glycerol-3-phosphate ⇌ NADPH + H+ + Glycerone-phosphate  (cytosol)
   Genes: peg.3829

6. sn-Glycero-3-phosphocholine glycerophosphohydrolase (rxn00758), EC 3.1.4.46
   H2O + Glycerophosphocholine ⇌ Glycerol-3-phosphate + Choline  (cytosol)
   Genes: (peg.3190) or (peg.3397)

Genes: peg.3758, peg.3633, peg.3190, peg.3397, peg.3829